AGORA2 Bacteroides fragilis CL03T12C07: Beta-alanine metabolism
Organism: Bacteroides fragilis CL03T12C07
9 reactions and 16 genes.

- Alanopine + Water + Nicotinamide adenine dinucleotide <=> L-alanine + proton + Nicotinamide adenine dinucleotide - reduced + Pyruvate in the cytosol. 2,2-iminodipropanoate:NAD+ oxidoreductase (L-alanine-forming), encoded by WP_005792069.1.
- beta-Alanopine + Water + Nicotinamide adenine dinucleotide <=> beta-alanine + proton + Nicotinamide adenine dinucleotide - reduced + Pyruvate in the cytosol. N-(D-1-carboxyethyl)-beta-alanine:NAD+ oxidoreductase(beta-alanine-forming), encoded by WP_005789800.1 or HMPREF1067_RS01845 or HMPREF1067_RS09225 or HMPREF1067_RS12880.
- Water + N-Acetyl-beta-alanine <=> Acetate + beta-alanine in the cytosol. N-Acetyl-beta-alanine amidohydrolase, encoded by HMPREF1067_RS13180 or WP_005788940.1 or WP_005788533.1 or HMPREF1067_RS14095.
- 4-Aminobutanal + Water + Nicotinamide adenine dinucleotide => 4-Aminobutanoate + 2 proton + Nicotinamide adenine dinucleotide - reduced in the cytosol. Aminobutyraldehyde Dehydrogenase (EC 1.2.1.-, 1.2.1.19, 1.2.1.3), encoded by WP_032497312.1 or (HMPREF1067_RS16610 or WP_005784257.1).
- 4-Aminobutanal + Water + Nicotinamide adenine dinucleotide phosphate <=> 4-Aminobutanoate + 2 proton + Nicotinamide adenine dinucleotide phosphate - reduced in the cytosol. 4-Aminobutyraldehyde:nad[c]+ oxidoreductase (EC 1.2.1.3), encoded by WP_032497312.1.
- L-glutamate + 3-oxopropanoate => 2-Oxoglutarate + beta-alanine in the cytosol. 3-Aminopropanoate:2-oxoglutarate aminotransferase, irreversible (EC 2.6.1.19, 2.6.1.55), encoded by WP_005790531.1.
- L-aspartate + proton => beta-alanine + Carbon dioxide in the cytosol. Aspartate 1-Decarboxylase (EC 4.1.1.11, 4.1.1.15), encoded by 997879.3.4537.peg.
- beta-Alanyl-CoA <=> proton + Ammonium + acryloyl-CoA(4-) in the cytosol. beta-Alanyl-CoA cmmonia-lyase, encoded by HMPREF1067_RS16305 or WP_005784384.1.
- beta-Aminopropion aldehyde + Water + Nicotinamide adenine dinucleotide => beta-alanine + 2 proton + Nicotinamide adenine dinucleotide - reduced in the cytosol. Beta-Aminopropion Aldehyde:NAD+ Oxidoreductase, encoded by WP_032497312.1.